Thiamine metabolism in an organism or community that the file does not name
Subsystem of iGD1348_working (diCenzo-GC/ViNE_Reconstruction), a genome-scale metabolic model of an organism or community that the file does not name. It holds 7 reactions and 7 genes.
The model file names no subsystems; reactions are grouped by the subsystem or pathway that their identifiers have in BiGG, VMH, KEGG or MetaCyc, so a group may be only a fragment of its pathway.

- ATP + Toxopyrimidine <-> ADP + H+ + 4-Amino-5-phosphomethyl-2-methylpyrimidine in the cytosol. Hydroxymethylpyrimidine kinase (EC 2.7.1.49), encoded by smb20962. PROTEIN_ASSOCIATION:ThiD;KEGG_RID:R03471;PROTEIN_CLASS:2.7.1.49;SUPPORT_LEVEL:Experimental;REFERENCES:Finan et al 1986; Pobigaylo et al 2008
- ATP + 4-Amino-5-phosphomethyl-2-methylpyrimidine <-> ADP + 4-Amino-2-methyl-5-diphosphomethylpyrimidine in the cytosol. Phoshomethylpyrimidine kinase (EC 2.7.4.7), encoded by smb20962. PROTEIN_ASSOCIATION:ThiD;KEGG_RID:R04509;PROTEIN_CLASS:2.7.4.7;SUPPORT_LEVEL:Experimental;REFERENCES:Finan et al 1986; Pobigaylo et al 2008
- H+ + 4-Methyl-5--2-phosphoethyl-thiazole + 4-Amino-2-methyl-5-diphosphomethylpyrimidine <-> PPi + Thiamine phosphate in the cytosol. 2-Methyl-4-amino-5-hydroxymethylpyrimidine diphosphate 4-methyl-4-aminopyridine-5-methyltransferase (EC 2.5.1.3), encoded by smc03996 or smb20618. PROTEIN_ASSOCIATION:(ThiE2 or ThiE);KEGG_RID:R03223;PROTEIN_CLASS:2.5.1.3;SUPPORT_LEVEL:Experimental but incomplete;REFERENCES:Finan et al 1986;Experimental evidence is consistent with ThiE catalyzing this reaction, but it has not been examined whether ThiE2 can also perform this reaction.  In B. subtilis, the TenI protein first converts the substrate of the cpd02654 substrate of this reaction to a different metabolite, which is then used by ThiE (Hazra et al 2011), but ThiE can also usethe cpd02654 substrate in vitro.  As we did not detect a TenI ortholog in S. meliloti, we have set ThiE to u
- ATP + Thiamine phosphate -> ADP + TPP in the cytosol. Thiamine-phosphate kinase (EC 2.7.4.16), encoded by smc03995. PROTEIN_ASSOCIATION:Smc03995;KEGG_RID:R00617;PROTEIN_CLASS:2.7.4.16;SUPPORT_LEVEL:Predicted;REFERENCES:diCenzo et al 2018a;The smc03995 gene appeared essential in Tn-seq data (diCenzo et al 2018a).  As this gene appears to be part of an operon with thiE2 (involved in the previous reaction in thiamine biosynthesis), and as the protein catalyzing the current reaction has not been identified, we predict that Smc03995 may fulfill this function.  However, this may be incorrect, particularly as thiamine was included in the medium, which we expect should have rendered this reaction non-essential (and
- O2 + Glycine -> H2O2 + Iminoglycine in the cytosol. glycine oxidase (EC 1.4.3.19), encoded by smb20616. PROTEIN_ASSOCIATION:ThiO;KEGG_RID:R07463;PROTEIN_CLASS:1.4.3.19;SUPPORT_LEVEL:Experimental;REFERENCES:Finan et al 1986; Pobigaylo et al 2008
- Pyruvate + H+ + Glyceraldehyde3-phosphate -> CO2 + 1-deoxy-D-xylulose5-phosphate in the cytosol. 1-deoxy-D-xylulose-5-phosphate synthase (EC 2.2.1.7), encoded by smc00972. PROTEIN_ASSOCIATION:Dxs;KEGG_RID:R05636;PROTEIN_CLASS:2.2.1.7;SUPPORT_LEVEL:Experimental;REFERENCES:Cowie et al 2006; diCenzo et al 2018a
- ATP + Thiamin -> AMP + TPP + H+ in the cytosol. ATP:thiamin pyrophosphotransferase (EC 2.7.6.2), encoded by smc03867. PROTEIN_ASSOCIATION:smc03867;KEGG_RID:R00619;PROTEIN_CLASS:2.7.6.2;SUPPORT_LEVEL:;REFERENCES: